AGORA2 Serratia marcescens LCT SM213: Naphthalene degradation
Organism: Serratia marcescens LCT SM213
3 reactions and 1 gene.

- 4-Hydroxymethylsalicylate + 2 H+ + NADH + O2 => 4-Hydroxymethylcatechol + CO2 + H2O + NAD+ in the cytosol. salicylate,NADH:oxygen oxidoreductase (EC 1.14.13.1), encoded by UUS_RS0106915.
- 2 H+ + m-Cresotic acid + NADH + O2 => 4-Methylcatechol + CO2 + H2O + NAD+ in the cytosol. salicylate,NADH:oxygen oxidoreductase (EC 1.14.13.1), encoded by UUS_RS0106915.
- 3-Methylsalicylate + 2 H+ + NADH + O2 => 3-Methylcatechol + CO2 + H2O + NAD+ in the cytosol. salicylate,NADH:oxygen oxidoreductase (EC 1.14.13.1), encoded by UUS_RS0106915.